Sulfur metabolism in Escherichia coli LF82
Subsystem of AGORA2 Escherichia coli LF82, a genome-scale metabolic model of Escherichia coli LF82, version 2.01. It holds 15 reactions and 22 genes.

1. S-Alkyl-L-cysteine S-oxide alkyl-sulfenate-lyase (ACOASL)
   S-Alkyl-L-cysteine S-oxide ⇌ 2-aminoacrylic acid + Alkyl sulfenate  (cytosol)
   Genes: WP_001357669.1 or LF82_RS15765

2. Adenosine phosphosulfate reductase (Menaquinol) (APSRmq), EC 1.8.4.8
   Menaquinol 8 + Phosphoadenosine phosphosulfate → 2 H+ + Menaquinone 8 + adenosine 3,5-bismonophosphate(4-) + Sulfite  (cytosol)
   Genes: 591946.4.2763_12.peg

3. 3-Phosphoadenylylsulfate:triglucosyl-1-O-alkyl-2-O-acylglycerol 6-sulfotransferase (TGAAGST)
   alpha-D-Glucosyl-1,6-alpha-D-glucosyl-1,6-alpha-D-glucosyl-1,3-1-O- alkyl-2-O-acylglycerol + Phosphoadenosine phosphosulfate ⇌ 6-Sulfo-alpha-D-glucosyl-1,6-alpha-D-glucosyl-1,6-alpha-D-glucosyl- 1,3-1-O-alkyl-2-O-acylglycerol + H+ + adenosine 3,5-bismonophosphate(4-)  (cytosol)
   Genes: WP_000459865.1

4. sulfite reductase (NADPH2) (SULRi), EC 1.8.1.2
   5 H+ + 3 NADPH + Sulfite → 3 H2O + Hydrogen sulfide + 3 NADP+  (cytosol)
   Genes: 591946.4.2764_14.peg or 591946.4.2765_15.peg

5. Thiosulfate thiol sulfurtransferase (TSULST)
   2 Reduced glutathione + thiosulfate(2-) ⇌ Oxidized glutathione + Hydrogen sulfide + Sulfite  (cytosol)
   Genes: WP_000144556.1
   MetaNetX MNXR84885

6. Thiosulfate Sulfurtransferase (THSFST), EC 2.8.1.1
   hydrogen cyanide + thiosulfate(2-) ⇌ H+ + Sulfite + thiocyanate  (cytosol)
   Genes: LF82_RS17895
   MetaNetX MNXR68599

7. thiol-containing-reductant:hydroperoxide oxidoreductase (H2O2OR)
   2 Aryl thiol + Hydroperoxide ⇌ H2O + alcohol + Oxidized thiol-containing reductant (R-S-S-R)  (cytosol)
   Genes: WP_001068682.1

8. 2-mercaptoethanesulfonate,acetoacetate:NADP+ oxidoreductase (MESAAOR)
   Acetoacetate + Coenzyme M + NADP+ ⇌ CO2 + NADPH + 2-(2-Oxopropylthio)ethanesulfonate  (cytosol)
   Genes: WP_000537432.1

9. S-Methyl-3-phospho-1-thio-D-glycerate phosphohydrolase (MPTGPH)
   H2O + S-Methyl-3-phospho-1-thio-D-glycerate ⇌ H+ + S-Methyl-1-thio-D-glycerate + phosphate  (cytosol)
   Genes: WP_001031711.1 or LF82_RS17695

10. Sulfoacetaldehyde acetyltransferase (SACALDACT), EC 2.3.3.15
   phosphate + Sulfoacetaldehyde → Acetyl phosphate + H+ + Sulfite  (cytosol)
   Genes: LF82_RS01715 or WP_001285909.1

11. Sulfate adenyltransferase (SADT2), EC 2.7.7.4
   ATP + GTP + H2O + sulfate → 5-adenylyl sulfate(2-) + GDP + phosphate + Diphosphate  (cytosol)
   Genes: LF82_RS14280 and (LF82_RS14285 or WP_000372392.1)
   MetaNetX MNXR69878

12. Taurine dioxygenase (TAUDO), EC 1.14.11.17
   2-Oxoglutarate + O2 + Taurine → Aminoacetaldehyde + CO2 + H+ + Sulfite + Succinate  (cytosol)
   Genes: LF82_RS01815
   MetaNetX MNXR69939

13. FMN-dependent monooxygenase taurine (TFMO2)
   Reduced FMN + O2 + Taurine → Aminoacetaldehyde + FMN + H2O + H+ + Sulfite  (cytosol)
   Genes: LF82_RS04505 or WP_000055986.1
   MetaNetX MNXR82821

14. AMP,sulfite:thioredoxin-disulfide oxidoreductase(adenosine-5-phosphosulfate-forming) (PAAMOR), EC 1.8.4.10
   H2O + Phosphoadenosine phosphosulfate + Reduced thioredoxin → AMP + 2 H+ + phosphate + Sulfite + Oxidized thioredoxin  (cytosol)
   Genes: unknown gene and LF82_RS14300
   MetaNetX MNXR81713

15. Thioredoxin reductase (EC 1.8.1.9) (TRDRr)
   H+ + NADPH + Oxidized thioredoxin ⇌ NADP+ + Reduced thioredoxin  (cytosol)
   Genes: LF82_RS04280
   MetaNetX MNXR84310